Pathway: Metabolic pathways - Streptomyces angustmyceticus (part 3 of 9)
KEGG pathway sanu01100
Organism: Streptomyces angustmyceticus (Prokaryotes > Bacteria > Actinomycetota > Streptomyces)
Genes are placed on KEGG's reference pathway by orthology. The organism may not use every step.

Assimilatory sulfate reduction, sulfate => H2S (module M00176, complete in this genome):
Step 4: Sulfite <=> Hydrogen sulfide. Hydrogen sulfide + 3 NADP+ + 3 H2O <=> Sulfite + 3 NADPH + 3 H+ (R00858, EC 1.8.1.2). Catalysed by sulfite reductase (NADPH) flavoprotein alpha-component: K7396_30720. Alternatively: Hydrogen sulfide + 6 Oxidized ferredoxin + 3 H2O <=> Sulfite + 6 Reduced ferredoxin + 6 H+ (R00859, EC 1.8.7.1). Catalysed by sulfite reductase (ferredoxin): K7396_08230.

GABA (gamma-Aminobutyrate) shunt (module M00027, complete in this genome):
Step 1: L-Glutamate <=> 4-Aminobutanoate. L-Glutamate <=> 4-Aminobutanoate + CO2 (R00261, EC 4.1.1.15). Catalysed by glutamate decarboxylase: K7396_15940.
Step 2: 4-Aminobutanoate <=> Succinate semialdehyde. 4-Aminobutanoate + 2-Oxoglutarate <=> Succinate semialdehyde + L-Glutamate (R01648, EC 2.6.1.19). Catalysed by 4-aminobutyrate aminotransferase: K7396_07075; 4-aminobutyrate aminotransferase / (S)-3-amino-2-methylpropionate transaminase / 5-aminovalerate transaminase: gabT (K7396_10065).
Step 3: Succinate semialdehyde <=> Succinate. Succinate semialdehyde + NAD+ + H2O <=> Succinate + NADH + H+ (R00713, EC 1.2.1.16). Catalysed by succinate-semialdehyde dehydrogenase / glutarate-semialdehyde dehydrogenase: K7396_06020, K7396_14395, K7396_18420. Alternatively: Succinate semialdehyde + NADP+ + H2O <=> Succinate + NADPH + H+ (R00714, EC 1.2.1.16, 1.2.1.79). Catalysed by succinate-semialdehyde dehydrogenase / glutarate-semialdehyde dehydrogenase: K7396_06020, K7396_14395, K7396_18420.

Methionine degradation (module M00035, complete in this genome):
Step 1: L-Methionine <=> S-Adenosyl-L-methionine. Orthophosphate + Diphosphate + S-Adenosyl-L-methionine <=> ATP + L-Methionine + H2O (R00177, EC 2.5.1.6). Catalysed by S-adenosylmethionine synthetase: metK (K7396_04570), metK (K7396_29700).
Step 2: S-Adenosyl-L-methionine <=> S-Adenosyl-L-homocysteine. S-Adenosyl-L-methionine + DNA cytosine <=> S-Adenosyl-L-homocysteine + 5-Methylcytosine in DNA (R04858, EC 2.1.1.37). Catalysed by DNA (cytosine-5)-methyltransferase 1: K7396_02940, K7396_16190.
Step 3: S-Adenosyl-L-homocysteine <=> L-Homocysteine. S-Adenosyl-L-homocysteine + H2O <=> Adenosine + L-Homocysteine (R00192, EC 3.13.2.1). Catalysed by adenosylhomocysteinase: K7396_00335, ahcY (K7396_04565), ahcY (K7396_22235).
Step 4: L-Serine + L-Homocysteine <=> L-Cystathionine. L-Serine + L-Homocysteine <=> L-Cystathionine + H2O (R01290, EC 4.2.1.22). Catalysed by cystathionine beta-synthase: K7396_21895.

Adenine ribonucleotide biosynthesis, IMP => ADP,ATP (module M00049, complete in this genome):
Step 1: IMP <=> N6-(1,2-Dicarboxyethyl)-AMP. GTP + IMP + L-Aspartate <=> GDP + Orthophosphate + N6-(1,2-Dicarboxyethyl)-AMP (R01135, EC 6.3.4.4). Catalysed by adenylosuccinate synthase: K7396_19020.
Step 2: N6-(1,2-Dicarboxyethyl)-AMP <=> AMP. N6-(1,2-Dicarboxyethyl)-AMP <=> Fumarate + AMP (R01083, EC 4.3.2.2). Catalysed by adenylosuccinate lyase: purB.
Step 3: AMP <=> ADP. ATP + AMP <=> 2 ADP (R00127, EC 2.7.4.3). Catalysed by adenylate kinase: K7396_20320.
Step 4: ADP <=> ATP. ATP + NDP <=> ADP + Nucleoside triphosphate (R00331, EC 2.7.4.6). Catalysed by nucleoside-diphosphate kinase: ndk.

Betaine biosynthesis, choline => betaine (module M00555, complete in this genome):
Step 1: Choline <=> Betaine aldehyde. Choline + Oxygen <=> Betaine aldehyde + Hydrogen peroxide (R01022, EC 1.1.3.17). Catalysed by choline oxidase: K7396_06610.
Step 2: Betaine aldehyde <=> Betaine. Betaine aldehyde + NAD+ + H2O <=> Betaine + NADH + 2 H+ (R02565, EC 1.2.1.8). Catalysed by betaine-aldehyde dehydrogenase: K7396_01790, K7396_06600, K7396_10100, K7396_10120, K7396_14115. Alternatively: Betaine aldehyde + NADP+ + H2O <=> Betaine + NADPH + 2 H+ (R02566, EC 1.2.1.8). Catalysed by betaine-aldehyde dehydrogenase: K7396_01790, K7396_06600, K7396_10100, K7396_10120, K7396_14115. Alternatively: Betaine aldehyde + Oxygen + H2O <=> Betaine + Hydrogen peroxide (R08211, EC 1.1.3.17). Catalysed by choline oxidase: K7396_06610.

Glycine cleavage system (module M00621, complete in this genome):
Step 1: Glycine + Lipoylprotein <=> [Protein]-S8-aminomethyldihydrolipoyllysine + CO2 (R03425, EC 1.4.4.2). Catalysed by glycine cleavage system P protein (glycine dehydrogenase): gcvP (K7396_31220).
Step 2: [Protein]-S8-aminomethyldihydrolipoyllysine + Tetrahydrofolate <=> Dihydrolipoylprotein + 5,10-Methylenetetrahydrofolate + Ammonia (R04125, EC 2.1.2.10). Catalysed by glycine cleavage system T protein (aminomethyltransferase): gcvT (K7396_11035).
Step 3: Dihydrolipoylprotein <=> Lipoylprotein. Dihydrolipoylprotein + NAD+ <=> Lipoylprotein + NADH + H+ (R03815, EC 1.8.1.4). Catalysed by dihydrolipoyl dehydrogenase: lpdA.
Step 4: From the substrate of step 2: Glycine + Tetrahydrofolate <=> Ammonia + 5,10-Methylenetetrahydrofolate. Glycine + Tetrahydrofolate + NAD+ <=> 5,10-Methylenetetrahydrofolate + Ammonia + CO2 + NADH + H+ (R01221, EC 1.4.1.27). Catalysed by glycine cleavage system P protein (glycine dehydrogenase): gcvP; dihydrolipoyl dehydrogenase: lpdA; glycine cleavage system T protein (aminomethyltransferase): gcvT; glycine cleavage system H protein: gcvH (K7396_11040).

Galactose degradation, Leloir pathway, galactose => alpha-D-glucose-1P (module M00632, complete in this genome):
Step 1: D-Galactose <=> alpha-D-Galactose (R10619, EC 5.1.3.3). Catalysed by aldose 1-epimerase: K7396_18945, K7396_24915.
Step 2: alpha-D-Galactose <=> alpha-D-Galactose 1-phosphate. ATP + alpha-D-Galactose <=> ADP + alpha-D-Galactose 1-phosphate (R01092, EC 2.7.1.6). Catalysed by galactokinase: K7396_05680, galK (K7396_21645).
Step 3: alpha-D-Galactose 1-phosphate + UDP-glucose <=> UDP-alpha-D-galactose + D-Glucose 1-phosphate. UDP-glucose + alpha-D-Galactose 1-phosphate <=> D-Glucose 1-phosphate + UDP-alpha-D-galactose (R00955, EC 2.7.7.12). Catalysed by UDPglucose--hexose-1-phosphate uridylyltransferase: galT (K7396_21635).
Step 4: UDP-alpha-D-galactose <=> UDP-glucose. UDP-glucose <=> UDP-alpha-D-galactose (R00291, EC 5.1.3.2). Catalysed by UDP-glucose 4-epimerase: K7396_19425, galE (K7396_21640), galE (K7396_22420), K7396_33320.

Leucine biosynthesis, 2-oxoisovalerate => 2-oxoisocaproate (module M00432, complete in this genome):
Step 1: 3-Methyl-2-oxobutanoic acid + Acetyl-CoA <=> alpha-Isopropylmalate. alpha-Isopropylmalate + CoA <=> Acetyl-CoA + 3-Methyl-2-oxobutanoic acid + H2O (R01213, EC 2.3.3.13). Catalysed by 2-isopropylmalate synthase: cimA (K7396_04385), cimA (K7396_10640), leuA (K7396_24330).
Step 2: alpha-Isopropylmalate => (2R,3S)-3-Isopropylmalate. alpha-Isopropylmalate <=> 2-Isopropylmaleate + H2O (R03968, EC 4.2.1.33). Catalysed by 3-isopropylmalate/(R)-2-methylmalate dehydratase large subunit: leuC (K7396_10520); 3-isopropylmalate/(R)-2-methylmalate dehydratase small subunit: leuD (K7396_10515). Then: (2R,3S)-3-Isopropylmalate <=> 2-Isopropylmaleate + H2O (R04001, EC 4.2.1.33). Catalysed by 3-isopropylmalate/(R)-2-methylmalate dehydratase large subunit: leuC; 3-isopropylmalate/(R)-2-methylmalate dehydratase small subunit: leuD.
Step 3: (2R,3S)-3-Isopropylmalate <=> 4-Methyl-2-oxopentanoate. (2R,3S)-3-Isopropylmalate + NAD+ <=> (2S)-2-Isopropyl-3-oxosuccinate + NADH + H+ (R04426, EC 1.1.1.85). Catalysed by 3-isopropylmalate dehydrogenase: K7396_10680. Then: 4-Methyl-2-oxopentanoate + CO2 <=> (2S)-2-Isopropyl-3-oxosuccinate (R01652). Non-enzymatic.

Lipoic acid biosynthesis, plants and bacteria, octanoyl-ACP => dihydrolipoyl-E2/H (module M00881, complete in this genome):
Step 1: Octanoyl-[acp] <=> [Lipoyl-carrier protein E2]-N6-octanoyl-L-lysine. Octanoyl-[acp] + Lipoyl-carrier protein E2 <=> [Lipoyl-carrier protein E2]-N6-octanoyl-L-lysine + Acyl-carrier protein (R12427, EC 2.3.1.181). Catalysed by lipoyl(octanoyl) transferase: lipB (K7396_26000).
Step 2: [Lipoyl-carrier protein E2]-N6-octanoyl-L-lysine <=> Enzyme N6-(dihydrolipoyl)lysine. [Lipoyl-carrier protein E2]-N6-octanoyl-L-lysine + [Fe-S] cluster scaffold protein carrying a [4Fe-4S]2+ cluster + 2 S-Adenosyl-L-methionine + 2 Reduced [2Fe-2S] ferredoxin + 8 H+ <=> Enzyme N6-(dihydrolipoyl)lysine + [Fe-S] cluster scaffold protein + 2 Hydrogen sulfide + 4 Fe2+ + 2 L-Methionine + 2 5'-Deoxyadenosine + 2 Oxidized [2Fe-2S] ferredoxin (R12423, EC 2.8.1.8). Catalysed by lipoyl synthase: lipA (K7396_25995).
Step 3: From the substrate of step 1: Octanoyl-[acp] <=> [Glycine cleavage system H]-N6-octanoyl-L-lysine. Octanoyl-[acp] + Glycine cleavage system H <=> [Glycine cleavage system H]-N6-octanoyl-L-lysine + Acyl-carrier protein (R12428, EC 2.3.1.181). Catalysed by lipoyl(octanoyl) transferase: lipB.
Step 4: [Glycine cleavage system H]-N6-octanoyl-L-lysine <=> Dihydrolipoylprotein. [Glycine cleavage system H]-N6-octanoyl-L-lysine + [Fe-S] cluster scaffold protein carrying a [4Fe-4S]2+ cluster + 2 S-Adenosyl-L-methionine + 2 Reduced [2Fe-2S] ferredoxin + 8 H+ <=> Dihydrolipoylprotein + [Fe-S] cluster scaffold protein + 2 Hydrogen sulfide + 4 Fe2+ + 2 L-Methionine + 2 5'-Deoxyadenosine + 2 Oxidized [2Fe-2S] ferredoxin (R12424, EC 2.8.1.8). Catalysed by lipoyl synthase: lipA.

Proline metabolism (module M00972, complete in this genome):
Step 1: L-Ornithine <=> L-Glutamate 5-semialdehyde. L-Ornithine + 2-Oxoglutarate <=> L-Glutamate 5-semialdehyde + L-Glutamate (R00667, EC 2.6.1.13). Catalysed by ornithine--oxo-acid transaminase: K7396_06200, rocD (K7396_13970), rocD (K7396_16720).
Step 2: L-Glutamate 5-semialdehyde <=> (S)-1-Pyrroline-5-carboxylate. L-Glutamate 5-semialdehyde <=> (S)-1-Pyrroline-5-carboxylate + H2O (R03314). Non-enzymatic.
Step 3: (S)-1-Pyrroline-5-carboxylate <=> L-Proline. L-Proline + NAD+ <=> (S)-1-Pyrroline-5-carboxylate + NADH + H+ (R01248, EC 1.5.1.2). Catalysed by pyrroline-5-carboxylate reductase: proC (K7396_15545). Alternatively: L-Proline + NADP+ <=> (S)-1-Pyrroline-5-carboxylate + NADPH + H+ (R01251, EC 1.5.1.2). Catalysed by pyrroline-5-carboxylate reductase: proC.
Step 4: L-Proline <=> (S)-1-Pyrroline-5-carboxylate. L-Proline + Quinone <=> (S)-1-Pyrroline-5-carboxylate + Hydroquinone (R01253, EC 1.5.5.2). Catalysed by proline dehydrogenase: K7396_10700.

Guanine ribonucleotide degradation, GMP => Urate (module M00959, complete in this genome):
Step 1: GMP <=> Guanosine. GMP + H2O <=> Guanosine + Orthophosphate (R01227, EC 3.1.3.5). Catalysed by 5'-nucleotidase: K7396_15235, K7396_29215; 5'-nucleotidase: K7396_23020.
Step 2: Guanosine <=> Guanine. Guanosine + Orthophosphate <=> Guanine + alpha-D-Ribose 1-phosphate (R02147, EC 2.4.2.1). Catalysed by purine-nucleoside phosphorylase: K7396_13600; purine-nucleoside/S-methyl-5'-thioadenosine phosphorylase / adenosine deaminase: pgeF.
Step 3: Guanine <=> Xanthine. Guanine + H2O <=> Xanthine + Ammonia (R01676, EC 3.5.4.3). Catalysed by guanine deaminase: K7396_30485.
Step 4: Xanthine <=> Urate. Reaction R02103 (K7396_00800, K7396_01345, K7396_04730, K7396_00795, K7396_01350, K7396_04735, K7396_00790, K7396_01355), as in step 1 of module M00546.

Serine biosynthesis, glycerate-3P => serine (module M00020, complete in this genome):
Step 1: 3-Phospho-D-glycerate <=> 3-Phosphonooxypyruvate. 3-Phospho-D-glycerate + NAD+ <=> 3-Phosphonooxypyruvate + NADH + H+ (R01513, EC 1.1.1.95). Catalysed by D-3-phosphoglycerate dehydrogenase / 2-oxoglutarate reductase: serA (K7396_10725).
Step 2: 3-Phosphonooxypyruvate <=> O-Phospho-L-serine. O-Phospho-L-serine + 2-Oxoglutarate <=> 3-Phosphonooxypyruvate + L-Glutamate (R04173, EC 2.6.1.52). Catalysed by phosphoserine aminotransferase: serC (K7396_14665).
Step 3: O-Phospho-L-serine <=> L-Serine. O-Phospho-L-serine + H2O <=> L-Serine + Orthophosphate (R00582, EC 3.1.3.3). Catalysed by phosphoserine phosphatase: K7396_00315, K7396_17515, serB (K7396_27745).

C10-C20 isoprenoid biosynthesis, bacteria (module M00364, complete in this genome):
Step 1: Dimethylallyl diphosphate + Isopentenyl diphosphate <=> Geranyl diphosphate. Dimethylallyl diphosphate + Isopentenyl diphosphate <=> Diphosphate + Geranyl diphosphate (R01658, EC 2.5.1.1). Catalysed by geranylgeranyl diphosphate synthase, type I: K7396_05335, K7396_06220.
Step 2: Geranyl diphosphate + Isopentenyl diphosphate <=> trans,trans-Farnesyl diphosphate. Geranyl diphosphate + Isopentenyl diphosphate <=> Diphosphate + trans,trans-Farnesyl diphosphate (R02003, EC 2.5.1.10). Catalysed by geranylgeranyl diphosphate synthase, type I: K7396_05335, K7396_06220.
Step 3: trans,trans-Farnesyl diphosphate + Isopentenyl diphosphate <=> Geranylgeranyl diphosphate. trans,trans-Farnesyl diphosphate + Isopentenyl diphosphate <=> Diphosphate + Geranylgeranyl diphosphate (R02061, EC 2.5.1.29). Catalysed by geranylgeranyl diphosphate synthase, type I: K7396_05335, K7396_06220.

Proline biosynthesis, glutamate => proline (module M00015, complete in this genome):
Step 1: L-Glutamate <=> L-Glutamyl 5-phosphate. ATP + L-Glutamate <=> ADP + L-Glutamyl 5-phosphate (R00239, EC 2.7.2.11). Catalysed by glutamate 5-kinase: proB (K7396_24050).
Step 2: L-Glutamyl 5-phosphate <=> L-Glutamate 5-semialdehyde. L-Glutamate 5-semialdehyde + Orthophosphate + NADP+ <=> L-Glutamyl 5-phosphate + NADPH + H+ (R03313, EC 1.2.1.41). Catalysed by glutamate-5-semialdehyde dehydrogenase: K7396_24060.
Step 3: L-Glutamate 5-semialdehyde <=> (S)-1-Pyrroline-5-carboxylate. L-Glutamate 5-semialdehyde <=> (S)-1-Pyrroline-5-carboxylate + H2O (R03314). Non-enzymatic.
Step 4: (S)-1-Pyrroline-5-carboxylate <=> L-Proline. Reaction R01251 (proC), as in step 3 of module M00972.

Propanoyl-CoA metabolism, propanoyl-CoA => succinyl-CoA (module M00741, complete in this genome):
Step 1: Propanoyl-CoA <=> (S)-Methylmalonyl-CoA. ATP + Propanoyl-CoA + HCO3- <=> ADP + Orthophosphate + (S)-Methylmalonyl-CoA (R01859, EC 6.4.1.3). Catalysed by acetyl-CoA/propionyl-CoA/long-chain acyl-CoA carboxylase, biotin carboxylase, biotin carboxyl carrier protein: K7396_13570; propionyl-CoA/long-chain acyl-CoA carboxylase carboxyl transferase subunit: K7396_13520; acyl-CoA carboxylase epsilon subunit: K7396_13525.
Step 2: (S)-Methylmalonyl-CoA <=> (R)-Methylmalonyl-CoA. (R)-Methylmalonyl-CoA <=> (S)-Methylmalonyl-CoA (R02765, EC 5.1.99.1). Catalysed by methylmalonyl-CoA/ethylmalonyl-CoA epimerase: mce (K7396_11405).
Step 3: (R)-Methylmalonyl-CoA <=> Succinyl-CoA (R00833, EC 5.4.99.2). Catalysed by methylmalonyl-CoA mutase: K7396_06535, scpA (K7396_06540); methylmalonyl-CoA mutase, N-terminal domain: K7396_13830.

Pyruvate oxidation, pyruvate => acetyl-CoA (module M00307, complete in this genome):
Step 1: Pyruvate + Thiamin diphosphate => 2-(alpha-Hydroxyethyl)thiamine diphosphate. Pyruvate + Thiamin diphosphate <=> 2-(alpha-Hydroxyethyl)thiamine diphosphate + CO2 (R00014, EC 1.2.4.1, 2.2.1.6). Catalysed by pyruvate dehydrogenase E1 component: aceE (K7396_25025), aceE (K7396_26040); acetolactate synthase I/II/III large subunit: K7396_10740, K7396_13255, K7396_18425, K7396_23375; acetolactate synthase I/III small subunit: ilvN.
Step 2: 2-(alpha-Hydroxyethyl)thiamine diphosphate + Enzyme N6-(lipoyl)lysine <=> [Dihydrolipoyllysine-residue acetyltransferase] S-acetyldihydrolipoyllysine + Thiamin diphosphate (R03270, EC 1.2.4.1). Catalysed by pyruvate dehydrogenase E1 component: aceE.
Step 3: [Dihydrolipoyllysine-residue acetyltransferase] S-acetyldihydrolipoyllysine => Acetyl-CoA + Enzyme N6-(dihydrolipoyl)lysine. Acetyl-CoA + Enzyme N6-(dihydrolipoyl)lysine <=> CoA + [Dihydrolipoyllysine-residue acetyltransferase] S-acetyldihydrolipoyllysine (R02569, EC 2.3.1.12). Catalysed by pyruvate dehydrogenase E2 component (dihydrolipoyllysine-residue acetyltransferase): sucB (K7396_26050).
Alternative to steps 1-3: Pyruvate <=> Acetyl-CoA. Pyruvate + CoA + NAD+ <=> Acetyl-CoA + CO2 + NADH + H+ (R00209, EC 1.2.1.104). Catalysed by pyruvate dehydrogenase E1 component: aceE; dihydrolipoyl dehydrogenase: lpdA; pyruvate dehydrogenase E2 component (dihydrolipoyllysine-residue acetyltransferase): sucB. Alternatively: 2 Reduced ferredoxin + Acetyl-CoA + CO2 + 2 H+ <=> 2 Oxidized ferredoxin + Pyruvate + CoA (R01196, EC 1.2.7.11). Catalysed by 2-oxoglutarate/2-oxoacid ferredoxin oxidoreductase subunit alpha: K7396_19985; 2-oxoglutarate/2-oxoacid ferredoxin oxidoreductase subunit beta: K7396_19980.
Step 4: Enzyme N6-(dihydrolipoyl)lysine <=> Enzyme N6-(lipoyl)lysine. Reaction R07618 (lpdA), as in step 6 of module M00009.

Phosphatidylcholine (PC) biosynthesis, PE => PC (module M00091, complete in this genome):
Step 1: Phosphatidylethanolamine <=> Phosphatidyl-N-methylethanolamine. S-Adenosyl-L-methionine + Phosphatidylethanolamine <=> S-Adenosyl-L-homocysteine + Phosphatidyl-N-methylethanolamine (R02056, EC 2.1.1.17). Catalysed by phosphatidylethanolamine/phosphatidyl-N-methylethanolamine N-methyltransferase: K7396_28435, K7396_33290.
Step 2: Phosphatidyl-N-methylethanolamine <=> Phosphatidyl-N-dimethylethanolamine. S-Adenosyl-L-methionine + Phosphatidyl-N-methylethanolamine <=> S-Adenosyl-L-homocysteine + Phosphatidyl-N-dimethylethanolamine (R03424, EC 2.1.1.71). Catalysed by phosphatidylethanolamine/phosphatidyl-N-methylethanolamine N-methyltransferase: K7396_28435, K7396_33290.
Step 3: Phosphatidyl-N-dimethylethanolamine <=> Phosphatidylcholine. S-Adenosyl-L-methionine + Phosphatidyl-N-dimethylethanolamine <=> S-Adenosyl-L-homocysteine + Phosphatidylcholine (R01320, EC 2.1.1.71). Catalysed by phosphatidylethanolamine/phosphatidyl-N-methylethanolamine N-methyltransferase: K7396_28435, K7396_33290.

Phosphatidylethanolamine (PE) biosynthesis, PA => PS => PE (module M00093, complete in this genome):
Step 1: Phosphatidate <=> CDP-diacylglycerol. CTP + Phosphatidate <=> Diphosphate + CDP-diacylglycerol (R01799, EC 2.7.7.41). Catalysed by phosphatidate cytidylyltransferase: K7396_10195.
Step 2: CDP-diacylglycerol <=> Phosphatidylserine. CDP-diacylglycerol + L-Serine <=> CMP + Phosphatidylserine (R01800, EC 2.7.8.8). Catalysed by CDP-diacylglycerol---serine O-phosphatidyltransferase: pssA (K7396_06940).
Step 3: Phosphatidylserine <=> Phosphatidylethanolamine. Phosphatidylserine <=> Phosphatidylethanolamine + CO2 (R02055, EC 4.1.1.65). Catalysed by phosphatidylserine decarboxylase: K7396_06935.

GDP-Man biosynthesis, Fru-6P => GDP-Man (module M01000, complete in this genome):
Step 1: D-Fructose 6-phosphate <=> D-Mannose 6-phosphate. D-Mannose 6-phosphate <=> D-Fructose 6-phosphate (R00772, EC 5.3.1.8). Catalysed by mannose-6-phosphate isomerase: manA (K7396_22220).
Step 2: D-Mannose 6-phosphate <=> D-Mannose 1-phosphate (R01818, EC 5.4.2.8). Catalysed by phosphomannomutase: K7396_13605, K7396_22205; mannose-1-phosphate guanylyltransferase / phosphomannomutase: K7396_31170.
Step 3: D-Mannose 1-phosphate <=> GDP-mannose. GTP + D-Mannose 1-phosphate <=> Diphosphate + GDP-mannose (R00885, EC 2.7.7.13). Catalysed by mannose-1-phosphate guanylyltransferase: K7396_22155; mannose-1-phosphate guanylyltransferase / phosphomannomutase: K7396_31170.

Phosphate acetyltransferase-acetate kinase pathway, acetyl-CoA => acetate (module M00579, complete in this genome):
Step 1: Acetyl-CoA <=> Acetyl phosphate. Acetyl-CoA + Orthophosphate <=> CoA + Acetyl phosphate (R00230, EC 2.3.1.8). Catalysed by phosphate acetyltransferase: pta (K7396_11245).
Step 2: Acetyl phosphate <=> Acetate. ATP + Acetate <=> ADP + Acetyl phosphate (R00315, EC 2.7.2.1). Catalysed by acetate kinase: K7396_11250.

GDP-L-Fuc biosynthesis, GDP-Man => GDP-L-Fuc (module M01016, complete in this genome):
Step 1: GDP-mannose <=> GDP-4-dehydro-6-deoxy-D-mannose. GDP-mannose <=> GDP-4-dehydro-6-deoxy-D-mannose + H2O (R00888, EC 4.2.1.47). Catalysed by GDPmannose 4,6-dehydratase: gmd (K7396_01485).
Step 2: GDP-4-dehydro-6-deoxy-D-mannose <=> GDP-L-fucose. GDP-L-fucose + NADP+ <=> GDP-4-dehydro-6-deoxy-D-mannose + NADPH + H+ (R05692, EC 1.1.1.271). Catalysed by GDP-L-fucose synthase: K7396_01480, K7396_02590.

Reductive citrate cycle (Arnon-Buchanan cycle) (module M00173, partly present):
Step 1: Acetyl-CoA <=> Pyruvate. Reaction R01196 (K7396_19985, K7396_19980), as in the alternative to steps 1-3 of module M00307.
Step 2: Pyruvate <=> Phosphoenolpyruvate. ATP + Pyruvate + Orthophosphate <=> AMP + Phosphoenolpyruvate + Diphosphate (R00206, EC 2.7.9.1). Catalysed by pyruvate, orthophosphate dikinase: ppdK (K7396_24505).
Step 3: Phosphoenolpyruvate <=> Oxaloacetate. Reaction R00345. No gene is listed for this step.
Alternative to steps 2-3: Pyruvate <=> Oxaloacetate. ATP + Pyruvate + HCO3- <=> ADP + Orthophosphate + Oxaloacetate (R00344, EC 6.4.1.1). Catalysed by pyruvate carboxylase: K7396_33125.
Step 4: Oxaloacetate <=> (S)-Malate. Reaction R00342 (K7396_14160), as in step 10 of module M00009.
Step 5: (S)-Malate <=> Fumarate. Reaction R01082 (K7396_12920, K7396_12960), as in step 9 of module M00009.
Step 6: Fumarate <=> Succinate. Reaction R02164 (K7396_12750, sdhA, K7396_26735, K7396_12755, K7396_13875, K7396_26730, sdhC, K7396_26740, K7396_13865), as in step 8 of module M00009.
Step 7: Succinate <=> Succinyl-CoA. Reaction R00405 (sucD, sucC), as in step 7 of module M00009.
Step 8: Succinyl-CoA <=> 2-Oxoglutarate. Reaction R01197 (K7396_19985, K7396_19980), as in the alternative to steps 4-5 of module M00009.
Step 9: 2-Oxoglutarate <=> Isocitrate. Reaction R00267 (K7396_29930), as in step 3 of module M00009.
Step 10: Isocitrate <=> cis-Aconitate. Reaction R01900 (acnA), as in step 2 of module M00009.
Step 11: cis-Aconitate <=> Citrate. Reaction R01325 (acnA), as in step 2 of module M00009.
Step 12: Citrate <=> (3S)-Citryl-CoA. Reaction R01322. No gene is listed for this step.
Step 13: (3S)-Citryl-CoA <=> Oxaloacetate + Acetyl-CoA. Reaction R00354. No gene is listed for this step.

Cobalamin biosynthesis, anaerobic, uroporphyrinogen III => sirohydrochlorin => cobyrinate a,c-diamide (module M00924, partly present):
Step 1: Uroporphyrinogen III <=> Precorrin 2. Reaction R03194 (cobA, K7396_19470), as in step 6 of module M00846.
Step 2: Precorrin 2 <=> Sirohydrochlorin. Reaction R03947 (cobA), as in step 7 of module M00846.
Step 3: Sirohydrochlorin <=> Cobalt-sirohydrochlorin. Sirohydrochlorin + Cobalt ion <=> Cobalt-sirohydrochlorin + 2 H+ (R05807, EC 4.99.1.3). Catalysed by sirohydrochlorin cobaltochelatase: K7396_27495.
Step 4: Cobalt-sirohydrochlorin <=> Cobalt-factor III. Cobalt-sirohydrochlorin + S-Adenosyl-L-methionine <=> Cobalt-factor III + S-Adenosyl-L-homocysteine (R05808, EC 2.1.1.151). Catalysed by precorrin-2 C20-methyltransferase / precorrin-3B C17-methyltransferase: K7396_18320.
Step 5: Cobalt-factor III <=> Cobalt-precorrin 4. Reaction R11580. No gene is listed for this step.
Step 6: Cobalt-precorrin 4 <=> Cobalt-precorrin 5A. Cobalt-precorrin 4 + S-Adenosyl-L-methionine <=> Cobalt-precorrin 5A + S-Adenosyl-L-homocysteine (R05810, EC 2.1.1.271). Catalysed by precorrin-4/cobalt-precorrin-4 C11-methyltransferase: cobM (K7396_18275).
Step 7: Cobalt-precorrin 5A <=> Cobalt-precorrin 5B. Reaction R07772. No gene is listed for this step.
Step 8: Cobalt-precorrin 5B <=> Cobalt-precorrin 6. Cobalt-precorrin 5B + S-Adenosyl-L-methionine <=> Cobalt-precorrin 6 + S-Adenosyl-L-homocysteine (R07773, EC 2.1.1.195). Catalysed by cobalt-precorrin-5B (C1)-methyltransferase: K7396_18290.
Step 9: Cobalt-precorrin 6 <=> Cobalt-dihydro-precorrin 6. Cobalt-precorrin 6 + NADH + H+ <=> Cobalt-dihydro-precorrin 6 + NAD+ (R05812, EC 1.3.1.106). Catalysed by precorrin-6A/cobalt-precorrin-6A reductase: K7396_18295.
Step 10: Cobalt-dihydro-precorrin 6 <=> Cobalt-precorrin 7. Cobalt-dihydro-precorrin 6 + S-Adenosyl-L-methionine <=> Cobalt-precorrin 7 + S-Adenosyl-L-homocysteine + CO2 (R07774, EC 2.1.1.196). Catalysed by precorrin-6B C5,15-methyltransferase / cobalt-precorrin-6B C5,C15-methyltransferase: cbiE (K7396_18270), cbiE (K7396_29270).
Step 11: Cobalt-precorrin 7 <=> Cobalt-precorrin 8. Cobalt-precorrin 7 + S-Adenosyl-L-methionine <=> Cobalt-precorrin 8 + S-Adenosyl-L-homocysteine (R07775, EC 2.1.1.289). Catalysed by precorrin-6B C5,15-methyltransferase / cobalt-precorrin-6B C5,C15-methyltransferase: cbiE.
Step 12: Cobalt-precorrin 8 <=> Cobyrinate (R05814, EC 5.4.99.60). Catalysed by precorrin-8X/cobalt-precorrin-8 methylmutase: K7396_18325.
Step 13: Cobyrinate <=> Cob(II)yrinate a,c diamide. Cobyrinate + 2 L-Glutamine + 2 ATP + 2 H2O <=> Cob(II)yrinate a,c diamide + 2 L-Glutamate + 2 ADP + 2 Orthophosphate (R05815, EC 6.3.5.11). Catalysed by cobyrinic acid a,c-diamide synthase: K7396_27505.

Tetrahydrofolate biosynthesis, GTP => THF (module M00126, partly present):
Step 1: GTP <=> Formamidopyrimidine nucleoside triphosphate. GTP + H2O <=> Formamidopyrimidine nucleoside triphosphate (R00428, EC 3.5.4.16). Catalysed by GTP cyclohydrolase IA: folE (K7396_15875).
Step 2: Formamidopyrimidine nucleoside triphosphate <=> 2,5-Diaminopyrimidine nucleoside triphosphate. Formamidopyrimidine nucleoside triphosphate + H2O <=> 2,5-Diaminopyrimidine nucleoside triphosphate + Formate (R05046, EC 3.5.4.16). Catalysed by GTP cyclohydrolase IA: folE.
Step 3: 2,5-Diaminopyrimidine nucleoside triphosphate <=> 2,5-Diamino-6-(5'-triphosphoryl-3',4'-trihydroxy-2'-oxopentyl)-amino-4-oxopyrimidine (R05048, EC 3.5.4.16). Catalysed by GTP cyclohydrolase IA: folE.
Step 4: 2,5-Diamino-6-(5'-triphosphoryl-3',4'-trihydroxy-2'-oxopentyl)-amino-4-oxopyrimidine <=> 7,8-Dihydroneopterin 3'-triphosphate. 7,8-Dihydroneopterin 3'-triphosphate + H2O <=> 2,5-Diamino-6-(5'-triphosphoryl-3',4'-trihydroxy-2'-oxopentyl)-amino-4-oxopyrimidine (R04639, EC 3.5.4.16). Catalysed by GTP cyclohydrolase IA: folE.
Step 5: 7,8-Dihydroneopterin 3'-triphosphate <=> Dihydroneopterin phosphate. Reaction R04638. No gene is listed for this step.
Step 6: Dihydroneopterin phosphate <=> 7,8-Dihydroneopterin. Reaction R04621. No gene is listed for this step.
Alternative to steps 5-6: 7,8-Dihydroneopterin 3'-triphosphate <=> 7,8-Dihydroneopterin. 7,8-Dihydroneopterin 3'-triphosphate + 3 H2O <=> 7,8-Dihydroneopterin + 3 Orthophosphate (R04620, EC 3.1.3.1). Catalysed by alkaline phosphatase D: K7396_03150, K7396_25560, K7396_26600.
Step 7: 7,8-Dihydroneopterin <=> 6-(Hydroxymethyl)-7,8-dihydropterin. 7,8-Dihydroneopterin <=> Glycolaldehyde + 6-(Hydroxymethyl)-7,8-dihydropterin (R03504, EC 4.1.2.25). Catalysed by 7,8-dihydroneopterin aldolase/epimerase/oxygenase: folB (K7396_15850).
Step 8: 6-(Hydroxymethyl)-7,8-dihydropterin <=> 6-Hydroxymethyl-7,8-dihydropterin diphosphate. ATP + 6-(Hydroxymethyl)-7,8-dihydropterin <=> AMP + 6-Hydroxymethyl-7,8-dihydropterin diphosphate (R03503, EC 2.7.6.3). Catalysed by 2-amino-4-hydroxy-6-hydroxymethyldihydropteridine diphosphokinase: folK (K7396_15845).
Step 9: From the product of step 7: 6-(Hydroxymethyl)-7,8-dihydropterin <=> Dihydropteroate. 6-(Hydroxymethyl)-7,8-dihydropterin + 4-Aminobenzoate <=> Dihydropteroate + H2O (R03066, EC 2.5.1.15). Catalysed by dihydropteroate synthase: folP (K7396_12580), folP (K7396_15860).
Step 10: From the product of step 8: 6-Hydroxymethyl-7,8-dihydropterin diphosphate <=> Dihydropteroate. 6-Hydroxymethyl-7,8-dihydropterin diphosphate + 4-Aminobenzoate <=> Diphosphate + Dihydropteroate (R03067, EC 2.5.1.15). Catalysed by dihydropteroate synthase: folP.
Step 11: Dihydropteroate <=> Dihydrofolate. ATP + Dihydropteroate + L-Glutamate <=> ADP + Orthophosphate + Dihydrofolate (R02237, EC 6.3.2.12, 6.3.2.17). Catalysed by dihydrofolate synthase / folylpolyglutamate synthase: K7396_23955.
Step 12: Dihydrofolate <=> Tetrahydrofolate. Reaction R00936 or R00939. No gene is listed for this step.

Methylaspartate cycle (module M00740, partly present):
Step 1: Oxaloacetate + Acetyl-CoA <=> Citrate. Reaction R00351 (K7396_09315, K7396_09320, K7396_14520, K7396_23445), as in step 1 of module M00009.
Step 2: Citrate <=> cis-Aconitate. Reaction R01325 (acnA), as in step 2 of module M00009.
Step 3: cis-Aconitate <=> Isocitrate. Reaction R01900 (acnA), as in step 2 of module M00009.
Step 4: Isocitrate <=> Oxalosuccinate. Reaction R01899 (K7396_29930), as in step 3 of module M00009.
Step 5: Oxalosuccinate <=> 2-Oxoglutarate. Reaction R00268 (K7396_29930), as in step 3 of module M00009.
Step 6: 2-Oxoglutarate <=> L-Glutamate. L-Glutamate + NADP+ + H2O <=> 2-Oxoglutarate + Ammonia + NADPH + H+ (R00248, EC 1.4.1.13, 1.4.1.3, 1.4.1.4). Catalysed by glutamate dehydrogenase (NAD(P)+): K7396_01195; glutamate dehydrogenase (NADP+): gdhA (K7396_10935); glutamate synthase (NADPH) large chain: gltB (K7396_26820); glutamate synthase (NADPH) small chain: K7396_26825, K7396_30575.
Step 7: L-Glutamate <=> L-threo-3-Methylaspartate. L-threo-3-Methylaspartate <=> L-Glutamate (R00262, EC 5.4.99.1). Catalysed by methylaspartate mutase sigma subunit: K7396_07635; methylaspartate mutase epsilon subunit: K7396_07640.
Step 8: L-threo-3-Methylaspartate <=> Mesaconate. Reaction R03696. No gene is listed for this step.
Step 9: Mesaconate <=> 2-Methylfumaryl-CoA. Reaction R10904. No gene is listed for this step.
Step 10: 2-Methylfumaryl-CoA <=> L-erythro-3-Methylmalyl-CoA. Reaction R05076. No gene is listed for this step.
Step 11: L-erythro-3-Methylmalyl-CoA <=> Glyoxylate. Propanoyl-CoA + Glyoxylate <=> L-erythro-3-Methylmalyl-CoA (R00934, EC 4.1.3.24). Catalysed by malyl-CoA/(S)-citramalyl-CoA lyase: K7396_01540.
Step 12: Glyoxylate + Acetyl-CoA <=> L-Malyl-CoA. L-Malyl-CoA <=> Acetyl-CoA + Glyoxylate (R00473, EC 4.1.3.24). Catalysed by malyl-CoA/(S)-citramalyl-CoA lyase: K7396_01540.
Step 13: L-Malyl-CoA <=> (S)-Malate. Reaction R10612. No gene is listed for this step.
Step 14: (S)-Malate <=> Oxaloacetate. Reaction R00342 (K7396_14160), as in step 10 of module M00009.

Cobalamin biosynthesis, aerobic, uroporphyrinogen III => precorrin 2 => cobyrinate a,c-diamide (module M00925, partly present):
Step 1: Uroporphyrinogen III <=> Precorrin 2. Reaction R03194 (cobA, K7396_19470), as in step 6 of module M00846.
Step 2: Precorrin 2 <=> Precorrin 3A. S-Adenosyl-L-methionine + Precorrin 2 <=> S-Adenosyl-L-homocysteine + Precorrin 3A + H+ (R03948, EC 2.1.1.130). Catalysed by precorrin-2 C20-methyltransferase / precorrin-3B C17-methyltransferase: K7396_18320.
Step 3: Precorrin 3A <=> Precorrin 3B. Precorrin 3A + Oxygen + NADH + H+ <=> Precorrin 3B + NAD+ + H2O (R05217, EC 1.14.13.83). Catalysed by precorrin-3B synthase: cobG (K7396_18330).
Step 4: Precorrin 3B <=> Precorrin 4. S-Adenosyl-L-methionine + Precorrin 3B <=> S-Adenosyl-L-homocysteine + Precorrin 4 (R05180, EC 2.1.1.131). Catalysed by precorrin-2 C20-methyltransferase / precorrin-3B C17-methyltransferase: K7396_18320.
Step 5: Precorrin 4 <=> Precorrin 5. S-Adenosyl-L-methionine + Precorrin 4 <=> S-Adenosyl-L-homocysteine + Precorrin 5 (R05181, EC 2.1.1.133). Catalysed by precorrin-4/cobalt-precorrin-4 C11-methyltransferase: cobM.
Step 6: Precorrin 5 <=> Precorrin 6X. Reaction R05219. No gene is listed for this step.
Step 7: Precorrin 6X <=> Precorrin 6Y. Precorrin 6Y + NADP+ <=> Precorrin 6X + NADPH + H+ (R05150, EC 1.3.1.54). Catalysed by precorrin-6A/cobalt-precorrin-6A reductase: K7396_18295.
Step 8: Precorrin 6Y <=> Precorrin 8X. 2 S-Adenosyl-L-methionine + Precorrin 6Y <=> 2 S-Adenosyl-L-homocysteine + Precorrin 8X + CO2 (R05149, EC 2.1.1.132). Catalysed by precorrin-6B C5,15-methyltransferase / cobalt-precorrin-6B C5,C15-methyltransferase: cbiE.
Step 9: Precorrin 8X <=> Hydrogenobyrinate (R05177, EC 5.4.99.61). Catalysed by precorrin-8X/cobalt-precorrin-8 methylmutase: K7396_18325.
Step 10: Hydrogenobyrinate <=> Hydrogenobyrinate a,c diamide. Hydrogenobyrinate + 2 L-Glutamine + 2 ATP + 2 H2O <=> Hydrogenobyrinate a,c diamide + 2 Orthophosphate + 2 L-Glutamate + 2 ADP (R05224, EC 6.3.5.9). Catalysed by cobyrinic acid a,c-diamide synthase: K7396_27505.
Step 11: Hydrogenobyrinate a,c diamide <=> Cob(II)yrinate a,c diamide. Hydrogenobyrinate a,c diamide + Cobalt ion + ATP + H2O <=> Cob(II)yrinate a,c diamide + Orthophosphate + ADP + H+ (R05227, EC 6.6.1.2). Catalysed by cobaltochelatase CobN: cobN (K7396_18335).

Methionine biosynthesis, aspartate => homoserine => methionine (module M00017, partly present):
Step 1: L-Aspartate <=> 4-Phospho-L-aspartate. Reaction R00480 (K7396_16600), as in step 1 of module M00016.
